Reduced_model_CF_ZeLa_P2_Bio147 (LewisLabUCSD/iCHO3K): INOSITOL PHOSPHATE METABOLISM
Organism: an organism or community that the file does not name
50 reactions and 103 genes.

- h2o + 1-phosphatidyl-1d-myo-inositol 5-phosphate(3-) → phosphate + 1-phosphatidyl-1d-myo-inositol(1-) in the Golgi apparatus. Phosphatidylinositol-3, 4, 5-Trisphosphate 3-Phosphatase, encoded by LOC100753123 or Pten.
- udp-n-acetyl-d-glucosamine + 1-phosphatidyl-1d-myo-inositol(1-) → proton + udp c9h11n2o12p2 + 6-(n-acetyl-alpha-d-glucosaminyl)-1-phosphatidyl-1d-myo-inositol(1-) in the endoplasmic reticulum. Phosphatidylinositol N-Acetylglucosaminyltransferase, encoded by Pigq or Pigh or Pigc or Pyurf or Piga or LOC100769454 or Pigy.
- h2o + 6-(n-acetyl-alpha-d-glucosaminyl)-1-phosphatidyl-1d-myo-inositol(1-) → acetate + 6-(alpha-d-glucosaminyl)-1-phosphatidyl-1d-myo-inositol in the endoplasmic reticulum. N-Acetylglucosaminylphosphatidylinositol Deacetylase, encoded by Pigl.
- palmitoyl-coa (n-c16:0coa) + 6-(alpha-d-glucosaminyl)-1-phosphatidyl-1d-myo-inositol → coenzyme a + glucosaminyl-acylphosphatidylinositol in the endoplasmic reticulum. HMR_7187, encoded by Pigw.
- d-glucose 6-phosphate → 1d-myo-inositol 1-phosphate(2-) in the cytosol. Myo-Inositol-1-Phosphate Synthase (EC 5.5.1.4), encoded by Isyna1.
- h2o + 1d-myo-inositol 1-phosphate(2-) → phosphate + myo-inositol in the cytosol. myo-inositol 1-phosphatase (EC 3.1.3.25), encoded by Impa1 or Impa2 or Mtmr1 or Mtmr2.
- d-glucose 6-phosphate → 1d-myo-inositol 3-phosphate(2-) in the cytosol. 1D-Myo-Inositol-3-Phosphate Lyase (Isomerizing) (EC 5.5.1.4), encoded by Isyna1.
- h2o + 1d-myo-inositol 3-phosphate(2-) → phosphate + myo-inositol in the cytosol. myo-inositol 3-phosphatase (EC 3.1.3.25), encoded by Impa1 or Impa2.
- h2o + 1-phosphatidyl-1d-myo-inositol 3-phosphate(3-) → phosphate + 1-phosphatidyl-1d-myo-inositol(1-) in the nucleus. phosphatidylinositol-3-phosphate 3-phosphatase, nuclear, encoded by Pten.
- atp c10h12n5o13p3 + 1-phosphatidyl-1d-myo-inositol(1-) → proton + adp c10h12n5o10p2 + 1-phosphatidyl-1d-myo-inositol 5-phosphate(3-) in the nucleus. phosphatidylinositol 5-kinase, nuclear, encoded by Pip5k1a or Pip5k1c or LOC100750926.
- h2o + 1-phosphatidyl-1d-myo-inositol 3,5-bisphosphate(5-) → phosphate + 1-phosphatidyl-1d-myo-inositol 3-phosphate(3-) in the cytosol. HMR 6545, encoded by Mtmr7 or Phpt1 or Mtmr1 or Mtmr2 or Tns2 or Nt5dc3 or Fig4 or Plppr5 or Nt5c or Sgpp1 or Ctdspl2 or Ptprq or Mtmr6 or Dusp11 or Ptpdc1 or Plpp7 or Sgpp2 or Mtmr14 or Inppl1 or Pmpca or Inpp5f or Nt5m or Plpp6 or Sacm1l or LOC100758361.
- atp c10h12n5o13p3 + 1-phosphatidyl-1d-myo-inositol 3-phosphate(3-) → proton + adp c10h12n5o10p2 + 1-phosphatidyl-1d-myo-inositol 3,4-bisphosphate(5-) in the cytosol. phosphatidylinositol 3-phosphate 4-kinase, encoded by LOC100750926 or Pip5k1a or Pip5k1c or Pip4k2b or Pip4k2a.
- h2o + 1-phosphatidyl-1d-myo-inositol 3,4-bisphosphate(5-) → phosphate + 1-phosphatidyl-1d-myo-inositol 4-phosphate(3-) in the cytosol. Phosphatidylinositol-3, 4, 5-Trisphosphate 3-Phosphatase (EC 3.1.3.64, 3.1.3.67), encoded by Pten or LOC100753123.
- atp c10h12n5o13p3 + 1-phosphatidyl-1d-myo-inositol 4-phosphate(3-) → proton + adp c10h12n5o10p2 + 1-phosphatidyl-1d-myo-inositol 3,4-bisphosphate(5-) in the cytosol. phosphatidylinositol 4-phosphate 3-kinase, encoded by ((Pik3ca or Pik3cb or Pik3cd) and (Pik3r1 or Pik3r2 or LOC100774067)) or (Pik3cg and (Pik3r5 or Pik3r6)) or Pik3c2g or Pik3c2a or Pik3c2b.
- atp c10h12n5o13p3 + 1-phosphatidyl-1d-myo-inositol 3,4-bisphosphate(5-) → proton + adp c10h12n5o10p2 + 1-phosphatidyl-1d-myo-inositol 3,4,5-trisphosphate(7-) in the cytosol. phosphatidylinositol 3,4-bisphosphate 5-kinase, encoded by LOC100750926 or Pip5k1a or Pip5k1c.
- h2o + 1-phosphatidyl-1d-myo-inositol 3,4,5-trisphosphate(7-) → phosphate + 1-phosphatidyl-1d-myo-inositol 3,5-bisphosphate(5-) in the cytosol. Phosphatidylinositol-3, 4, 5-Trisphosphate 3-Phosphatase, encoded by LOC100753123 or Pten.
- atp c10h12n5o13p3 + 1-phosphatidyl-1d-myo-inositol 3,5-bisphosphate(5-) → proton + adp c10h12n5o10p2 + 1-phosphatidyl-1d-myo-inositol 3,4,5-trisphosphate(7-) in the cytosol. 1-Phosphatidylinositol-4-Phosphate 5-Kinase, encoded by LOC100750926 or Pip5k1a or Pip5kl1 or Pip5k1c.
- h2o + 1-phosphatidyl-1d-myo-inositol 3,4,5-trisphosphate(7-) → phosphate + phosphatidylinositol 4,5-bisphosphate in the cytosol. phosphatidylinositol-3,4,5-trisphosphate 3-phosphatase, encoded by Pten or LOC100753123.
- atp c10h12n5o13p3 + phosphatidylinositol 4,5-bisphosphate → proton + adp c10h12n5o10p2 + 1-phosphatidyl-1d-myo-inositol 3,4,5-trisphosphate(7-) in the cytosol. phosphatidylinositol 4,5-bisphosphate 3-kinase, encoded by (Pik3ca or Pik3cb or Pik3cd) and (Pik3r1 or Pik3r2 or LOC100774067).
- h2o + 1-phosphatidyl-1d-myo-inositol 3,4,5-trisphosphate(7-) → phosphate + 1-phosphatidyl-1d-myo-inositol 3,4-bisphosphate(5-) in the cytosol. phosphatidylinositol-3,4,5-trisphosphate 5-phosphatase, encoded by Inpp5b or Inpp5j or Inpp5d or Inppl1 or Synj2 or Inpp5e or Synj1 or Inpp5j or Synj1 or Inpp5a.
- h2o + phosphatidylinositol 4,5-bisphosphate → phosphate + 1-phosphatidyl-1d-myo-inositol 5-phosphate(3-) in the cytosol. phosphatidylinositol-4,5-bisphosphate 4-phosphatase, encoded by Pip4p1 or Pip4p2.
- h2o + 1-phosphatidyl-1d-myo-inositol 5-phosphate(3-) → phosphate + 1-phosphatidyl-1d-myo-inositol(1-) in the cytosol. Phosphatidylinositol-3, 4, 5-Trisphosphate 3-Phosphatase, encoded by LOC100753123 or Pten.
- atp c10h12n5o13p3 + 1-phosphatidyl-1d-myo-inositol(1-) → proton + adp c10h12n5o10p2 + 1-phosphatidyl-1d-myo-inositol 3-phosphate(3-) in the cytosol. phosphatidylinositol 3-kinase, encoded by ((Pik3ca or Pik3cb or Pik3cd) and (Pik3r1 or Pik3r2 or LOC100774067)) or (Pik3cg and (Pik3r5 or Pik3r6)) or (Pik3c3 and Pik3r4) or Pik3c2g or Pik3c2a or Pik3c2b.
- atp c10h12n5o13p3 + 1-phosphatidyl-1d-myo-inositol 3-phosphate(3-) → proton + adp c10h12n5o10p2 + 1-phosphatidyl-1d-myo-inositol 3,5-bisphosphate(5-) in the cytosol. phosphatidylinositol 3-phosphate 5-kinase, encoded by LOC100750926 or Pip5k1c or Pip5k1a or Pikfyve.
- atp c10h12n5o13p3 + 1-phosphatidyl-1d-myo-inositol(1-) → proton + adp c10h12n5o10p2 + 1-phosphatidyl-1d-myo-inositol 5-phosphate(3-) in the cytosol. phosphatidylinositol 5-kinase, encoded by Pip5k1a or Pip5k1c or LOC100750926.
- atp c10h12n5o13p3 + 1-phosphatidyl-1d-myo-inositol 5-phosphate(3-) → proton + adp c10h12n5o10p2 + 1-phosphatidyl-1d-myo-inositol 3,5-bisphosphate(5-) in the cytosol. phosphatidylinositol-5-phosphate 3-kinase, encoded by (Pik3r1 and Pik3cb) or (Pik3r5 and Pik3cg) or (Pik3r1 and Pik3ca) or Pik3c2b or Pik3c2a or (Pik3cd and Pik3r2) or (Pik3r2 and Pik3cb) or Pik3c2g or (Pik3ca and LOC100774067) or Pik3cg or (Pik3cb and LOC100774067) or (Pik3cd and Pik3r1) or (Pik3r2 and Pik3ca) or Pik3c3 or (Pik3cd and LOC100774067).
- atp c10h12n5o13p3 + 1-phosphatidyl-1d-myo-inositol 5-phosphate(3-) → proton + adp c10h12n5o10p2 + phosphatidylinositol 4,5-bisphosphate in the cytosol. phosphatidylinositol-5-phosphate 4-kinase, encoded by Pip4k2c or Pip4k2a or Pip4k2b.
- h2o + phosphatidylinositol 4,5-bisphosphate → phosphate + 1-phosphatidyl-1d-myo-inositol 4-phosphate(3-) in the cytosol. phosphatidylinositol-4,5-bisphosphate 5-phosphatase, encoded by Inpp5b or Synj1 or Inpp5e or Inpp5j or Inpp5k or Synj2 or Ocrl.
- h2o + 1-phosphatidyl-1d-myo-inositol 4-phosphate(3-) → proton + Diacylglycerol + 1d-myo-inositol 1,4-bisphosphate in the cytosol. phosphatidylinositol 4-phosphate phospholipase C, encoded by Plcz1 or Plcd3 or Plcxd2 or Plcd1 or Plce1 or Plcg2 or Plcb4 or Plcb1 or Plcb3 or Plcg1 or Plcl1 or Plcb2 or Plch2 or Plch1 or Plcd4.
- h2o + 1d-myo-inositol 1,4-bisphosphate → phosphate + 1d-myo-inositol 4-phosphate(2-) in the cytosol. inositol-1,4-bisphosphate 1-phosphatase (EC 3.1.3.57), encoded by LOC100755639 or Inpp1.
- h2o + 1d-myo-inositol 4-phosphate(2-) → phosphate + myo-inositol in the cytosol. myo-inositol 4-phosphatase (EC 3.1.3.25), encoded by Impa1 or Impa2.
- h2o + phosphatidylinositol 4,5-bisphosphate → proton + Diacylglycerol + 1d myo inositol 1 4 5 trisphosphate c6h9o15p3 in the cytosol. phosphatidylinositol 4,5-bisphosphate phospholipase C, encoded by Plcz1 or Plcd3 or Plcxd2 or Plch1 or Plce1 or Plcg2 or Plcb4 or Plcb1 or Plcb3 or Plcg1 or Plcl1 or Plcd4 or Plcb2 or Plch2 or Plcd1.
- atp c10h12n5o13p3 + 1d myo inositol 1 4 5 trisphosphate c6h9o15p3 → proton + adp c10h12n5o10p2 + 1d myo inositol 1 3 4 5 tetrakisphosphate c6h8o18p4 in the cytosol. inositol-1,4,5-trisphosphate 3-kinase, encoded by Itpka or Itpkc or Itpkb.
- h2o + 1d myo inositol 1 3 4 5 tetrakisphosphate c6h8o18p4 → phosphate + 1d myo inositol 1 4 5 trisphosphate c6h9o15p3 in the cytosol. D-Myo-Inositol 1, 3, 4, 5-Tetrakisphosphate 3-Phosphohydrolase, encoded by Minpp1.
- h2o + 1d myo inositol 1 4 5 trisphosphate c6h9o15p3 → phosphate + 1d-myo-inositol 1,4-bisphosphate in the cytosol. inositol-1,4,5-trisphosphate 5-phosphatase, encoded by Inpp5d or Synj1 or Inppl1 or Inpp5j or Synj1 or Inpp5j or Inpp5b or Inpp5e or Inpp5a.
- h2o + 1d myo inositol 1 3 4 5 tetrakisphosphate c6h8o18p4 → phosphate + 1d-myo-inositol 1,3,4-trisphosphate in the cytosol. inositol-1,3,4,5-trisphosphate 5-phosphatase, encoded by Inpp5d or Synj1 or Inppl1 or Inpp5j or Synj1 or Inpp5j or Inpp5b or Inpp5e or Inpp5a.
- atp c10h12n5o13p3 + 1d-myo-inositol 1,3,4-trisphosphate → proton + adp c10h12n5o10p2 + 1d myo inositol 1 3 4 5 tetrakisphosphate c6h8o18p4 in the cytosol. ATP:1D-Myo-Inositol-1, 3, 4-Trisphosphate 5-Phosphotransferase, encoded by Itpk1.
- h2o + 1-phosphatidyl-1d-myo-inositol(1-) → proton + Diacylglycerol + 1d-myo-inositol 1-phosphate(2-) in the cytosol. phosphatidylinositol phospholipase C, encoded by Plcb1 or Plcg2 or Plch1 or Plcd3 or Plcz1 or Plcd4 or Plch2 or Plcg1 or Plce1 or Plcxd2 or Plcb4 or Plcb3 or Plcl1 or Plcb2 or Plcd1.
- atp c10h12n5o13p3 + Phytic acid → proton + adp c10h12n5o10p2 + 5 diphosphoinositol pentakisphosphate c6h6o27p7 in the cytosol. ATP:1D-Myo-Inositol-Hexakisphosphate 5-Phosphotransferase, encoded by Ip6k2 or Ppip5k2 or Ip6k3 or Ppip5k1 or Ip6k1.
- atp c10h12n5o13p3 + h2o + 5 diphosphoinositol pentakisphosphate c6h6o27p7 → diphosphate + adp c10h12n5o10p2 + Phytic acid in the cytosol. ATP:1D-Myo-Inositol-5-Diphosphate-Pentakisphosphate Phosphotransferase, encoded by Ppip5k2 or Ppip5k1.
- h2o + Phytic acid → proton + phosphate + myo-inositol 1,3,4,5,6-pentakisphosphate(10-) in the cytosol. inositol-1,2,3,4,5,6-hexaphosphate 2-phosphatase, encoded by Ip6k3 or Ip6k1 or LOC100758392 or Nudt4 or LOC103158569.
- atp c10h12n5o13p3 + myo-inositol 1,3,4,5,6-pentakisphosphate(10-) → adp c10h12n5o10p2 + Phytic acid in the cytosol. inositol-1,3,4,5,6-pentakisphosphate 2-kinase, encoded by Ippk.
- h2o + 5 diphosphoinositol pentakisphosphate c6h6o27p7 → phosphate + Phytic acid in the cytosol. 5-diphosphoinositol-1,2,3,4,6-pentakisphosphate diphosphohydrolase (EC 3.6.1.52), encoded by LOC100758392 or Nudt4 or LOC103158569 or Ip6k3 or Ip6k1.
- atp c10h12n5o13p3 + Phytic acid → proton + adp c10h12n5o10p2 + 5 diphosphoinositol pentakisphosphate c6h6o27p7 in the nucleus. inositol hexakisphosphate kinase, nuclear (EC 2.7.4.21), encoded by Ip6k2 or Ip6k3 or Ip6k1.
- h2o + 5 diphosphoinositol pentakisphosphate c6h6o27p7 → phosphate + Phytic acid in the nucleus. 5-diphosphoinositol-1,2,3,4,6-pentakisphosphate diphosphohydrolase, nuclear (EC 3.6.1.52), encoded by Ip6k2 or Ip6k1 or Ip6k3 or Nudt4 or LOC100758392 or LOC103158569.
- h2o + Phytic acid → proton + phosphate + myo-inositol 1,3,4,5,6-pentakisphosphate(10-) in the nucleus. diphosphoinositol-1,3,4,6-tetrakisphosphate diphosphohydrolase, nucleus, encoded by Ip6k3 or Ip6k2 or Ip6k1 or LOC100758392 or LOC103158569.
- h2o + 1-phosphatidyl-1d-myo-inositol 3,4,5-trisphosphate(7-) → phosphate + phosphatidylinositol 4,5-bisphosphate in the nucleus. phosphatidylinositol-3,4,5-trisphosphate 3-phosphatase, nuclear, encoded by Pten.
- atp c10h12n5o13p3 + phosphatidylinositol 4,5-bisphosphate → proton + adp c10h12n5o10p2 + 1-phosphatidyl-1d-myo-inositol 3,4,5-trisphosphate(7-) in the nucleus. phosphatidylinositol 4,5-bisphosphate 3-kinase, nuclear, no gene assigned.
- h2o + 1-phosphatidyl-1d-myo-inositol 3,4-bisphosphate(5-) → phosphate + 1-phosphatidyl-1d-myo-inositol 4-phosphate(3-) in the nucleus. phosphatidylinositol-3,4-bisphosphate 3-phosphatase, nuclear, encoded by Pten.
- atp c10h12n5o13p3 + 1-phosphatidyl-1d-myo-inositol 4-phosphate(3-) → proton + adp c10h12n5o10p2 + 1-phosphatidyl-1d-myo-inositol 3,4-bisphosphate(5-) in the nucleus. phosphatidylinositol 4-phosphate 3-kinase, nuclear, no gene assigned.

Genes: Mtmr7, Phpt1, Mtmr1, Mtmr2, Tns2, Nt5dc3, Fig4, Plppr5, Nt5c, Sgpp1, Ctdspl2, Ptprq, Mtmr6, Dusp11, Ptpdc1, Plpp7, Sgpp2, Mtmr14, Inppl1, Pmpca, Inpp5f, Nt5m, Plpp6, Sacm1l, LOC100758361, LOC100753123, Pten, Minpp1, Itpk1, LOC100750926, Pip5k1a, Pip5kl1, Pip5k1c, Pigq, Pigh, Pigc, Pyurf, Piga, LOC100769454, Pigy, Pigl, Pigw, Ip6k2, Ppip5k2, Ip6k3, Ppip5k1, Ip6k1, LOC100758392, Nudt4, LOC103158569, Ippk, Inpp5d, Synj1, Inpp5j, Inpp5b, Inpp5e, Inpp5a, Itpka, Itpkc, Itpkb, LOC100755639, Inpp1, Impa1, Impa2, Isyna1, Synj2, Pip4k2b, Pip4k2a, Pikfyve, Pik3ca, Pik3cb, Pik3cd, Pik3r1, Pik3r2, LOC100774067, Pip4p1, Pip4p2, Inpp5k, Ocrl, Plcz1, Plcd3, Plcxd2, Plch1, Plce1, Plcg2, Plcb4, Plcb1, Plcb3, Plcg1, Plcl1, Plcd4, Plcb2, Plch2, Plcd1, Pik3cg, Pik3r5, Pik3r6, Pik3c2g, Pik3c2a, Pik3c2b, Pik3c3, Pip4k2c, Pik3r4